Naphthalene degradation in Fructilactobacillus fructivorans
Subsystem of Lactobacillus fructivorans KCTC 3543 = DSM 20203 (Tjmoutinho/Lactobacillus), a genome-scale metabolic model of Fructilactobacillus fructivorans. It holds 7 reactions and 5 genes.
The model file names no subsystems; reactions are grouped by the subsystem or pathway that their identifiers have in BiGG, VMH, KEGG or MetaCyc, so a group may be only a fragment of its pathway.

reaction | equation | compartment | EC | gene rule | PMID
rxn04723_c: rxn04723 | H2O + NAD + 3-Methylsalicylaldehyde ⇌ NADH + 2 H+ + 3-Methylsalicylate | cytosol | 1.2.1.- | 941770_._4_._peg_._1186 | -
rxn04736_c: (2-naphthyl)methanol:NAD+ oxidoreductase | NAD + (2-Naphthyl)methanol ⇌ NADH + H+ + 2-Naphthaldehyde | cytosol | 1.1.1.1 | 941770_._4_._peg_._1046 or 941770_._4_._peg_._1295 or 941770_._4_._peg_._4 or 941770_._4_._peg_._674 | -
rxn04737_c: rxn04737 | H2O + NAD + 2-Naphthaldehyde ⇌ NADH + 2 H+ + 2-Naphthoic acid | cytosol | 1.2.1.- | 941770_._4_._peg_._1186 | -
rxn02107_c: salicylaldehyde:NAD+ oxidoreductase | H2O + NAD + Salicylaldehyde ⇌ NADH + 2 H+ + SALC | cytosol | 1.2.1.-, 1.2.1.65 | 941770_._4_._peg_._1186 | -
rxn04726_c: 1-hydroxymethylnaphthalene:NAD+ oxidoreductase | NAD + 1-Naphthalenemethanol ⇌ NADH + H+ + 1-Naphthaldehyde | cytosol | 1.1.1.1 | 941770_._4_._peg_._1046 or 941770_._4_._peg_._1295 or 941770_._4_._peg_._4 or 941770_._4_._peg_._674 | -
rxn04727_c: rxn04727 | H2O + NAD + 1-Naphthaldehyde ⇌ NADH + 2 H+ + 1-Naphthoic acid | cytosol | 1.2.1.- | 941770_._4_._peg_._1186 | -
rxn04744_c: rxn04744 | H2O + NAD + 4-Hydroxymethylsalicylaldehyde ⇌ NADH + 2 H+ + 4-Hydroxymethylsalicylate | cytosol | 1.2.1.- | 941770_._4_._peg_._1186 | -

Genes: 941770_._4_._peg_._1186, 941770_._4_._peg_._1046, 941770_._4_._peg_._1295, 941770_._4_._peg_._4, 941770_._4_._peg_._674